Organism: Saccharomyces cerevisiae
Category: Metabolic

## Summary
The biosynthesis of cardiolipin (CL) begins in the endoplasmic reticulum. Glycerone phosphate interacts with an NADPH resulting in the release of NADP and glycerol 3-phosphate. Glycerol 3-phosphate reacts with glycerol-3-phosphate O-acyltransferase resulting in the release of 1-acyl-sn-glycerol 3-phosphate (lysophosphatidic acid or LysoPA). The resulting compound reacts with an acyl-CoA via lysophosphatidate acyltransferase, resulting in the release of a phosphatidic acid (PA or 1,2-diacyl-sn-glycerol 3-phosphate). Phosphatidic acid is transported to the mitochondrial outer membrane. Once in, it gets transported into the mitochondrial inner membrane. The phosphatidic acid reacts with cytidine triphosphate through a phosphatidate cytidyltransferase resulting in the release of a CDP-diacylglycerol (CDP-DG). The resulting compound reacts with a glycerol 3-phosphate through a CDP-diacylglycerol-glycerol-3-phosphate 3-phosphatidyltransferase resulting in the release of cytidine monophosphate and phosphatidylglycerophosphate (PGP). PGP reacts with phosphatidylglycerophosphatase GEP4 resulting in the release of phosphatidylglycerol (PG). PG reacts with a CDP-DG through a cardiolipin synthase resulting in the release of CL and cytidine monophosphate. Cardiolipin remodelling begins with the removal of an acyl chain to form 1-monolysocardiolipin (1-MLCL) via the lipase Cld1p. This is followed by the enzyme Taz1p transferring an acyl chain from a phospholipid (e.g. phosphatidylcholine) to reform cardiolipin.

## Reactions
1. Hydrogen Ion + Glycerone phosphate + NADPH => NADP + Glycerol 3-phosphate
2. (2E)-Hexadecenoyl-CoA + Glycerol 3-phosphate => Coenzyme A + 1-palmitoylglycerol 3-phosphate; catalyst: Glycerol-3-phosphate O-acyltransferase (GPT2, SCT1)
3. Palmityl-CoA + 1-palmitoylglycerol 3-phosphate => Coenzyme A + PA(14:0/14:0); catalyst: oleoyl-CoA: lysophosphatidate acyltransferase (LOA1, ALE1, TGL4, SLC1, TGL5)
4. Transport: PA(14:0/14:0) [Mitochondrial Outer Membrane] => PA(14:0/14:0) [Inner Membrane]; transporter: Ups1/Mdm35p heterodimer (UPS1, MDM35)
5. Transport: PA(14:0/14:0) [Endoplasmic Reticulum] => PA(14:0/14:0) [Mitochondrial Outer Membrane]; transporter: ERMES COMPLEX (MMM1, MDM12, MDM10, MDM34)
6. PA(14:0/14:0) + Cytidine triphosphate + Hydrogen Ion => CDP-DG(14:0/14:0) + Pyrophosphate; catalyst: Phosphatidate cytidylyltransferase (CDS1, TAM41); EC 2.7.7.41
7. CDP-DG(14:0/14:0) + Glycerol 3-phosphate => Cytidine monophosphate + Hydrogen Ion + PGP(14:0/14:0); catalyst: CDP-diacylglycerol--glycerol-3-phosphate 3-phosphatidyltransferase (PGS1); EC 2.7.8.5
8. Water + PGP(14:0/14:0) => PG(14:0/14:0) + Phosphate; catalyst: Phosphatidylglycerophosphatase GEP4, mitochondrial (GEP4); EC 3.1.3.27
9. PG(14:0/14:0) + CDP-DG(14:0/30:0) => Cytidine monophosphate + CL(14:0/14:0/14:0/30:0) + Hydrogen Ion; catalyst: Cardiolipin synthase (CMP-forming) (CRD1); EC 2.7.8.41
10. CL(14:0/14:0/14:0/30:0) => CL(14:0/14:0/14:0/30:0) (the change is not specified)
11. CL(14:0/14:0/14:0/30:0) => 1-MLCL(0:0/14:0/14:0/14:0); catalyst: lipase Cldp1 (CENPK1137D_3078)
12. 1-MLCL(0:0/14:0/14:0/14:0) => 2-MLCL(14:0/14:0/14:0/0:0)
13. 2-MLCL(14:0/14:0/14:0/0:0) => 2-MLCL(14:0/14:0/14:0/0:0) (the change is not specified)
14. 2-MLCL(14:0/14:0/14:0/0:0) => CL(14:0/14:0/14:0/30:0); catalyst: transacylase Taz1p (CENPK1137D_1833)

## Proteins
Glycerol-3-phosphate O-acyltransferase 2 (GPT2, P36148); Glycerol-3-phosphate O-acyltransferase 1 (SCT1, P32784); acyl-CoA:lyso-phospholipid acyltransferase (ALE1, Q08548); Probable 1-acyl-sn-glycerol-3-phosphate acyltransferase (SLC1, P33333); Lipase 4 (TGL4, P36165); Lysophosphatidic acid:oleoyl-CoA acyltransferase 1 (LOA1, Q06508); Lipase 5 (TGL5, Q12043); CDP-diacylglycerol--glycerol-3-phosphate 3-phosphatidyltransferase (PGS1, P25578); Phosphatidate cytidylyltransferase, mitochondrial (TAM41, P53230); Phosphatidylglycerophosphatase GEP4, mitochondrial (GEP4, P38812); Protein UPS1, mitochondrial (UPS1, Q05776); Mitochondrial distribution and morphology protein 34 (MDM34, P53083); Phosphatidate cytidylyltransferase (CDS1, P38221); Mitochondrial distribution and morphology protein 35 (MDM35, O60200); Maintenance of mitochondrial morphology protein 1 (MMM1, P41800); Mitochondrial distribution and morphology protein 10 (MDM10, P18409); Mitochondrial distribution and morphology protein 12 (MDM12, Q92328); Cardiolipin synthase (CMP-forming) (CRD1, Q07560); lipase Cldp1 (CENPK1137D_3078, N1P9W4); transacylase Taz1p (CENPK1137D_1833, N1NWI7)

## Metabolites
(2E)-Hexadecenoyl-CoA; 1-MLCL(0:0/14:0/14:0/14:0); 1-palmitoylglycerol 3-phosphate; 2-MLCL(14:0/14:0/14:0/0:0); CDP-DG(14:0/14:0); CDP-DG(14:0/30:0); CL(14:0/14:0/14:0/30:0); Coenzyme A; Cytidine monophosphate; Cytidine triphosphate; Glycerol 3-phosphate; Glycerone phosphate; Hydrogen Ion; NADP; NADPH; PA(14:0/14:0); PG(14:0/14:0); PGP(14:0/14:0); Palmityl-CoA; Phosphate; Pyrophosphate; Water

Pathway: Cardiolipin Biosynthesis CL(14:0/14:0/14:0/30:0) (SMP0007230, PW008088)